Transport, Inner Membrane in Clostridium botulinum A str. Hall
Subsystem of KBase model GCF_000017045.1, a genome-scale metabolic model of Clostridium botulinum A str. Hall. It holds 37 reactions and 61 genes.
The model file names no subsystems; reactions are grouped by the subsystem or pathway that their identifiers have in BiGG, VMH, KEGG or MetaCyc, so a group may be only a fragment of its pathway.

reaction | equation | compartment | EC | gene rule | PMID
rxn10147_c0: Cob(1)alamin transport via ABC system | H2O [cytosol] + ATP [cytosol] + Cbl [extracellular space] -> ADP [cytosol] + Phosphate [cytosol] + H+ [cytosol] + Cbl [cytosol] | several | 3.6.3.33 | CLC_0362 and CLC_1026 and CLC_1027 and CLC_1377 and CLC_1028 and CLC_0361 | -
rxn10148_c0: Lysine/Cadaverine antiporter | L-Lysine [extracellular space] + H+ [extracellular space] + Cadaverine [cytosol] <-> L-Lysine [cytosol] + H+ [cytosol] + Cadaverine [extracellular space] | several | - | CLC_0453 and CLC_0452 | -
rxn05569_c0: D-glucosamine transport via PEP:Pyr PTS | Phosphoenolpyruvate [cytosol] + GLUM [extracellular space] <-> Pyruvate [cytosol] + D-Glucosamine phosphate [cytosol] | several | - | CLC_3382 | -
rxn05560_c0: D-fructose transport via PEP:Pyr PTS | Phosphoenolpyruvate [cytosol] + D-Fructose [extracellular space] <-> Pyruvate [cytosol] + D-fructose-1-phosphate [cytosol] | several | - | CLC_3382 and CLC_1936 | -
rxn05617_c0: mannitol transport via PEP:Pyr PTS | Phosphoenolpyruvate [cytosol] + D-Mannitol [extracellular space] <-> Pyruvate [cytosol] + D-mannitol-1-phosphate [cytosol] | several | - | CLC_3382 | -
rxn05607_c0: maltose transport via PEP:Pyr PTS | Phosphoenolpyruvate [cytosol] + Maltose [extracellular space] <-> Pyruvate [cytosol] + maltose-6-phosphate [cytosol] | several | - | CLC_1633 and CLC_0336 and CLC_3382 and CLC_0347 and CLC_0327 | -
rxn05655_c0: sucrose transport via PEP:Pyr PTS | Phosphoenolpyruvate [cytosol] + Sucrose [extracellular space] <-> Pyruvate [cytosol] + 6-Phosphosucrose [cytosol] | several | - | CLC_3382 | -
rxn05567_c0: Galactitol transport via PEP:Pyr PTS | Phosphoenolpyruvate [cytosol] + Dulcose [extracellular space] <-> Pyruvate [cytosol] + Galactitol 1-phosphate [cytosol] | several | - | CLC_3382 | -
rxn05485_c0: N-Acetyl-D-glucosamine transport via PEP:Pyr PTS | Phosphoenolpyruvate [cytosol] + N-Acetyl-D-glucosamine [extracellular space] <-> Pyruvate [cytosol] + N-Acetyl-D-glucosamine 6-phosphate [cytosol] | several | - | CLC_3382 and CLC_2715 | -
rxn05501_c0: arbutin transport via PEP:Pyr PTS | Phosphoenolpyruvate [cytosol] + Ursin [extracellular space] <-> Pyruvate [cytosol] + Arbutin-6P [cytosol] | several | - | CLC_3382 and CLC_0934 and CLC_0708 | -
rxn10184_c0: D-sorbitol transport via PEP:Pyr PTS | Phosphoenolpyruvate [cytosol] + Sorbitol [extracellular space] <-> Pyruvate [cytosol] + Sorbitol 6-phosphate [cytosol] | several | - | CLC_3382 and CLC_3359 and CLC_3361 and CLC_3360 | -
rxn05610_c0: D-mannose transport via PEP:Pyr PTS | Phosphoenolpyruvate [cytosol] + D-Mannose [extracellular space] <-> Pyruvate [cytosol] + D-mannose-6-phosphate [cytosol] | several | - | CLC_2721 or CLC_3382 | -
rxn05226_c0: D-glucose transport via PEP:Pyr PTS | D-Glucose [extracellular space] + Phosphoenolpyruvate [cytosol] <-> Pyruvate [cytosol] + D-glucose-6-phosphate [cytosol] | several | - | (CLC_1364 and CLC_0330 and CLC_2714 and CLC_2628) or (CLC_3382 and CLC_2628 and CLC_0330 and CLC_2714 and CLC_1364) or (CLC_0336 and CLC_0327 and CLC_1633 and CLC_0347) | -
rxn02005_c0: trehalose transport via PEP:Pyr PTS | Phosphoenolpyruvate [cytosol] + TRHL [extracellular space] <-> Pyruvate [cytosol] + Trehalose 6-phosphate [cytosol] | several | - | CLC_3382 and CLC_1933 | -
rxn05158_c0: ATP phosphohydrolase (glycerol-3-phosphate-importing) | H2O [cytosol] + ATP [cytosol] + Glycerol-3-phosphate [extracellular space] -> ADP [cytosol] + Phosphate [cytosol] + H+ [cytosol] + Glycerol-3-phosphate [cytosol] | several | 3.6.3.20, 7.6.2.j | CLC_1548 or CLC_1551 | -
rxn05298_c0: Na+/glutamate symport | L-Glutamate [extracellular space] + Na+ [extracellular space] <-> L-Glutamate [cytosol] + Na+ [cytosol] | several | - | CLC_0291 or (CLC_1907 and CLC_0622) or CLC_0715 | -
rxn05161_c0: nonpolar-amino-acid-transporting ATPase | H2O [cytosol] + ATP [cytosol] + L-Leucine [extracellular space] -> ADP [cytosol] + Phosphate [cytosol] + H+ [cytosol] + L-Leucine [cytosol] | several | 3.6.3.22 | CLC_0531 or CLC_0527 or CLC_0529 or CLC_0530 or CLC_0528 | -
rxn10131_c0: arginine/ornithine antiporter | L-Arginine [extracellular space] + Ornithine [cytosol] <-> L-Arginine [cytosol] + Ornithine [extracellular space] | several | - | CLC_2185 and CLC_0683 and CLC_2701 and CLC_0989 and CLC_1618 and CLC_0820 | -
rxn05219_c0: nonpolar-amino-acid-transporting ATPase | H2O [cytosol] + ATP [cytosol] + L-Methionine [extracellular space] -> ADP [cytosol] + Phosphate [cytosol] + L-Methionine [cytosol] + H+ [cytosol] | several | 3.6.3.22 | CLC_1138 and CLC_1137 and CLC_1139 and CLC_1534 and CLC_1535 | -
rxn05552_c0: ethanesulfonate transport via ABC system | H2O [cytosol] + ATP [cytosol] + ethanesulfonate [extracellular space] -> ADP [cytosol] + Phosphate [cytosol] + H+ [cytosol] + ethanesulfonate [cytosol] | several | - | CLC_1406 and CLC_3164 | -
rxn05172_c0: ATP phosphohydrolase (taurine-importing) | H2O [cytosol] + ATP [cytosol] + Taurine [extracellular space] -> ADP [cytosol] + Phosphate [cytosol] + H+ [cytosol] + Taurine [cytosol] | several | 3.6.3.36, 3.A.1.17.- | (CLC_1406 and CLC_3164) or CLC_1404 | -
rxn05681_c0: 2-dehydro-3-deoxy-D-gluconate transport via proton symport, reversible | H+ [extracellular space] + 2-keto-3-deoxygluconate [extracellular space] <-> H+ [cytosol] + 2-keto-3-deoxygluconate [cytosol] | several | - | CLC_0305 | -
rxn05175_c0: spermidine transport via ABC system | H2O [cytosol] + ATP [cytosol] + Spermidine [extracellular space] -> ADP [cytosol] + Phosphate [cytosol] + H+ [cytosol] + Spermidine [cytosol] | several | 3.6.3.31 | CLC_0620 and CLC_0619 and CLC_0618 and CLC_1161 | -
rxn05671_c0: D-xylose transport in via proton symport | H+ [extracellular space] + Xylose [extracellular space] <-> H+ [cytosol] + Xylose [cytosol] | several | - | CLC_1241 | -
rxn05183_c0: D-methionine transport via ABC system | H2O [cytosol] + ATP [cytosol] + D-Methionine [extracellular space] -> ADP [cytosol] + Phosphate [cytosol] + H+ [cytosol] + D-Methionine [cytosol] | several | 7.4.2.j | CLC_1138 and CLC_1534 and CLC_1139 and CLC_1137 and CLC_1535 | -
rxn05163_c0: putrescine transport via ABC system | H2O [cytosol] + ATP [cytosol] + Putrescine [extracellular space] -> ADP [cytosol] + Phosphate [cytosol] + H+ [cytosol] + Putrescine [cytosol] | several | 3.6.3.31 | CLC_0620 and CLC_0619 and CLC_0618 and CLC_1161 | -
rxn05594_c0: Isethionate transport via ABC system | H2O [cytosol] + ATP [cytosol] + Isethionate [extracellular space] -> ADP [cytosol] + Phosphate [cytosol] + H+ [cytosol] + Isethionate [cytosol] | several | - | CLC_1406 and CLC_3164 | -
rxn05512_c0: butanesulfonate transport via ABC system | H2O [cytosol] + ATP [cytosol] + butanesulfonate [extracellular space] -> ADP [cytosol] + Phosphate [cytosol] + H+ [cytosol] + butanesulfonate [cytosol] | several | - | CLC_1406 and CLC_3164 | -
rxn05181_c0: Glycine betaine transport via ABC system | H2O [cytosol] + ATP [cytosol] + BET [extracellular space] -> ADP [cytosol] + Phosphate [cytosol] + H+ [cytosol] + BET [cytosol] | several | 3.A.1.12.- | CLC_1663 | -
rxn05165_c0: nonpolar-amino-acid-transporting ATPase | H2O [cytosol] + ATP [cytosol] + L-Proline [extracellular space] -> ADP [cytosol] + Phosphate [cytosol] + H+ [cytosol] + L-Proline [cytosol] | several | 3.6.3.22 | CLC_1663 | -
rxn05656_c0: sulfoacetate transport via ABC system | H2O [cytosol] + ATP [cytosol] + Sulfoacetate [extracellular space] -> ADP [cytosol] + Phosphate [cytosol] + H+ [cytosol] + Sulfoacetate [cytosol] | several | - | CLC_1406 and CLC_3164 | -
rxn05179_c0: nonpolar-amino-acid-transporting ATPase | H2O [cytosol] + ATP [cytosol] + L-Isoleucine [extracellular space] -> ADP [cytosol] + Phosphate [cytosol] + H+ [cytosol] + L-Isoleucine [cytosol] | several | 3.6.3.22 | CLC_0531 or CLC_0527 or CLC_0529 or CLC_0530 or CLC_0528 | -
rxn05621_c0: methanesulfonate transport via ABC system | H2O [cytosol] + ATP [cytosol] + methanesulfonate [extracellular space] -> ADP [cytosol] + Phosphate [cytosol] + H+ [cytosol] + methanesulfonate [cytosol] | several | - | CLC_1406 and CLC_3164 | -
rxn05155_c0: ATP phosphohydrolase (polar-amino-acid-importing) | H2O [cytosol] + ATP [cytosol] + L-Glutamine [extracellular space] -> ADP [cytosol] + Phosphate [cytosol] + L-Glutamine [cytosol] + H+ [cytosol] | several | 3.6.3.21, 7.4.2.1 | CLC_1448 | -
rxn05168_c0: nonpolar-amino-acid-transporting ATPase | H2O [cytosol] + ATP [cytosol] + L-Valine [extracellular space] -> ADP [cytosol] + Phosphate [cytosol] + H+ [cytosol] + L-Valine [cytosol] | several | 3.6.3.22 | CLC_0531 or CLC_0527 or CLC_0529 or CLC_0530 or CLC_0528 | -
rxn05177_c0: thiamine transport via ABC system | H2O [cytosol] + ATP [cytosol] + Thiamin [extracellular space] -> ADP [cytosol] + Phosphate [cytosol] + H+ [cytosol] + Thiamin [cytosol] | several | 7.6.2.p | CLC_1918 and CLC_1917 | -
rxn05618_c0: manganese transport in via proton symport | Mn2+ [extracellular space] + H+ [extracellular space] -> Mn2+ [cytosol] + H+ [cytosol] | several | 2.A.55.-.- | - | -

Genes: CLC_0362, CLC_1026, CLC_1027, CLC_1377, CLC_1028, CLC_0361, CLC_0453, CLC_0452, CLC_3382, CLC_1936, CLC_1548, CLC_1551, CLC_0291, CLC_1907, CLC_0622, CLC_0715, CLC_0531, CLC_0527, CLC_0529, CLC_0530, CLC_0528, CLC_2185, CLC_0683, CLC_2701, CLC_0989, CLC_1618, CLC_0820, CLC_1633, CLC_0336, CLC_0347, CLC_0327, CLC_1138, CLC_1137, CLC_1139, CLC_1534, CLC_1535, CLC_1406, CLC_3164, CLC_1404, CLC_0305, CLC_0620, CLC_0619, CLC_0618, CLC_1161, CLC_1241, CLC_2715, CLC_0934, CLC_0708, CLC_3359, CLC_3361, CLC_3360, CLC_2721, CLC_1663, CLC_1364, CLC_0330, CLC_2714, CLC_2628, CLC_1933, CLC_1448, CLC_1918, CLC_1917